CG (cumbof/muODE): palmitate biosynthesis I (type I fatty acid synthase)
Organism: an organism or community that the file does not name
40 reactions and 11 genes.

1. Butyryl-[acyl-carrier protein]:malonyl-CoA C-acyltransferase(decarboxylating, oxoacyl- and enoyl-reducing) (rxn05322_c0), EC 1.3.1.9
   H+ + NADH + But-2-enoyl-[acyl-carrier protein] -> NAD + Butyryl-ACP  (cytosol)
   Genes: CP102272_1_292 or CP102272_1_3708 or CP102272_1_5391

2. butyryl-[acyl-carrier protein]:malonyl-[acyl-carrier-protein] C-acyltransferase (decarboxylating) (rxn05346_c0), EC 2.3.1.179, 2.3.1.41
   H+ + Butyryl-ACP + Malonyl-acyl-carrierprotein- -> CO2 + 3-Oxohexanoyl-[acp] + ACP  (cytosol)
   Genes: CP102272_1_292 or CP102272_1_3708 or CP102272_1_5388 or CP102272_1_5389 or CP102272_1_5393

3. (3R)-3-Hydroxyhexanoyl-[acyl-carrier-protein]:NADP+ oxidoreductase (rxn05337_c0), EC 1.1.1.100
   NADP + D-3-Hydroxyhexanoyl-[acp] <-> H+ + NADPH + 3-Oxohexanoyl-[acp]  (cytosol)
   Genes: CP102272_1_292 or CP102272_1_3708 or CP102272_1_5389

4. acetyl-CoA:[acyl-carrier-protein] S-acetyltransferase (rxn05349_c0), EC 2.3.1.180
   Acetyl-CoA + ACP <-> CoA + Acetyl-ACP  (cytosol)
   Genes: CP102272_1_292 or CP102272_1_3708 or CP102272_1_5389 or CP102272_1_5393

5. Acyl-[acyl-carrier-protein]:malonyl-[acyl-carrier-protein] C-acyltransferase (decarboxylating) (rxn05347_c0), EC 2.3.1.179, 2.3.1.41
   H+ + Malonyl-acyl-carrierprotein- + Acetyl-ACP -> CO2 + Acetoacetyl-ACP + ACP  (cytosol)
   Genes: CP102272_1_292 or CP102272_1_3708 or CP102272_1_5388 or CP102272_1_5389 or CP102272_1_5393

6. (3R)-3-Hydroxybutanoyl-[acyl-carrier protein]:NADP+ oxidoreductase (rxn05339_c0), EC 1.1.1.100
   NADP + (R)-3-Hydroxybutanoyl-[acyl-carrier protein] <-> H+ + NADPH + Acetoacetyl-ACP  (cytosol)
   Genes: CP102272_1_292 or CP102272_1_3708 or CP102272_1_5389

7. Malonyl-CoA:[acyl-carrier-protein] S-malonyltransferase (rxn05465_c0), EC 2.3.1.85, 2.3.1.86
   Malonyl-CoA + ACP -> CoA + Malonyl-acyl-carrierprotein-  (cytosol)
   Genes: CP102272_1_292 or CP102272_1_3708 or CP102272_1_5389 or CP102272_1_5390

8. Octanoyl-[acyl-carrier protein]:malonyl-[acyl-carrier-protein] C-acyltransferase (decarboxylating) (rxn05343_c0), EC 2.3.1.179, 2.3.1.41
   H+ + Octanoyl-ACP + Malonyl-acyl-carrierprotein- -> CO2 + 3-oxodecanoyl-acp + ACP  (cytosol)
   Genes: CP102272_1_292 or CP102272_1_3708 or CP102272_1_5388 or CP102272_1_5389 or CP102272_1_5393

9. (3R)-3-Hydroxydecanoyl-[acyl-carrier-protein]:NADP+ oxidoreductase (rxn05338_c0), EC 1.1.1.100
   H+ + NADPH + 3-oxodecanoyl-acp -> NADP + (R)-3-Hydroxydecanoyl-[acyl-carrier protein]  (cytosol)
   Genes: CP102272_1_292 or CP102272_1_3708 or CP102272_1_5389

10. (3R)-3-Hydroxybutanoyl-[acyl-carrier-protein] hydro-lyase (rxn05333_c0), EC 2.3.1.85, 2.3.1.86
   (R)-3-Hydroxydecanoyl-[acyl-carrier protein] <-> H2O + (2E)-Decenoyl-[acp]  (cytosol)
   Genes: CP102272_1_292 or CP102272_1_3708 or CP102272_1_5389

11. Decanoyl-[acyl-carrier protein]:malonyl-CoA C-acyltransferase(decarboxylating, oxoacyl- and enoyl-reducing) (rxn05327_c0), EC 1.3.1.9
   H+ + NADH + (2E)-Decenoyl-[acp] -> NAD + Decanoyl-ACP  (cytosol)
   Genes: CP102272_1_292 or CP102272_1_3708 or CP102272_1_5391

12. Decanoyl-[acyl-carrier protein]:malonyl-[acyl-carrier-protein] C-acyltransferase (decarboxylating) (rxn05348_c0), EC 2.3.1.179, 2.3.1.41
   H+ + Decanoyl-ACP + Malonyl-acyl-carrierprotein- -> CO2 + 3-oxododecanoyl-acp + ACP  (cytosol)
   Genes: CP102272_1_292 or CP102272_1_3708 or CP102272_1_5388 or CP102272_1_5389 or CP102272_1_5393

13. (3R)-3-Hydroxydodecanoyl-[acyl-carrier-protein]:NADP+ oxidoreductase (rxn05340_c0), EC 1.1.1.100
   NADP + D-3-Hydroxydodecanoyl-[acp] <-> H+ + NADPH + 3-oxododecanoyl-acp  (cytosol)
   Genes: CP102272_1_292 or CP102272_1_3708 or CP102272_1_5389

14. fatty-acyl-ACP hydrolase (rxn08433_c0), EC 3.1.2.14
   H2O + Decanoyl-ACP -> H+ + ACP + Decanoate  (cytosol)

15. Decanoyl-[acyl-carrier protein]:malonyl-CoA C-acyltransferase(decarboxylating, oxoacyl- and enoyl-reducing and thioester-hydrolysing) (rxn05356_c0), EC 2.3.1.85, 2.3.1.86
   H+ + NADPH + (2E)-Decenoyl-[acp] -> NADP + Decanoyl-ACP  (cytosol)
   Genes: CP102272_1_292 or CP102272_1_3708 or CP102272_1_5391

16. Tetradecanoyl-[acyl-carrier protein]:malonyl-[acyl-carrier-protein] C-acyltransferase (decarboxylating) (rxn05344_c0), EC 2.3.1.179, 2.3.1.41
   H+ + Myristoyl-ACP + Malonyl-acyl-carrierprotein- -> CO2 + 3-oxohexadecanoyl-acp + ACP  (cytosol)
   Genes: CP102272_1_292 or CP102272_1_3708 or CP102272_1_5388 or CP102272_1_5389 or CP102272_1_5393

17. (3R)-3-Hydroxypalmitoyl-[acyl-carrier-protein]:NADP+ oxidoreductase (rxn05336_c0), EC 1.1.1.100
   NADP + R-3-hydroxypalmitoyl-acyl-carrierprotein- <-> H+ + NADPH + 3-oxohexadecanoyl-acp  (cytosol)
   Genes: CP102272_1_292 or CP102272_1_3708 or CP102272_1_5389

18. dodecanoyl-[acyl-carrier-protein]:malonyl-[acyl-carrier-protein] C-acyltransferase (decarboxylating) (rxn05345_c0), EC 2.3.1.179, 2.3.1.41
   H+ + Dodecanoyl-ACP + Malonyl-acyl-carrierprotein- -> CO2 + 3-oxotetradecanoyl-acp + ACP  (cytosol)
   Genes: CP102272_1_292 or CP102272_1_3708 or CP102272_1_5388 or CP102272_1_5389 or CP102272_1_5393

19. (3R)-3-Hydroxytetradecanoyl-[acyl-carrier-protein]:NADP+ oxidoreductase (rxn05342_c0), EC 1.1.1.100
   NADP + HMA <-> H+ + NADPH + 3-oxotetradecanoyl-acp  (cytosol)
   Genes: CP102272_1_292 or CP102272_1_3708 or CP102272_1_5389

20. hexanoyl-[acyl-carrier protein]:malonyl-[acyl-carrier-protein] C-acyltransferase (decarboxylating) (rxn05350_c0), EC 2.3.1.179, 2.3.1.41
   H+ + Hexanoyl-ACP + Malonyl-acyl-carrierprotein- -> CO2 + 3-oxooctanoyl-acp + ACP  (cytosol)
   Genes: CP102272_1_292 or CP102272_1_3708 or CP102272_1_5388 or CP102272_1_5389 or CP102272_1_5393

21. (3R)-3-Hydroxyoctanoyl-[acyl-carrier-protein]:NADP+ oxidoreductase (rxn05341_c0), EC 1.1.1.100
   NADP + (R)-3-Hydroxyoctanoyl-[acyl-carrier protein] <-> H+ + NADPH + 3-oxooctanoyl-acp  (cytosol)
   Genes: CP102272_1_292 or CP102272_1_3708 or CP102272_1_5389

22. Dodecanoyl-[acyl-carrier protein]:malonyl-CoA C-acyltransferase(decarboxylating, oxoacyl- and enoyl-reducing) (rxn05324_c0), EC 1.3.1.9
   H+ + NADH + (2E)-Dodecenoyl-[acp] -> NAD + Dodecanoyl-ACP  (cytosol)
   Genes: CP102272_1_292 or CP102272_1_3708 or CP102272_1_5391

23. Dodecanoyl-[acyl-carrier-protein] hydrolase (rxn06556_c0), EC 3.1.2.21
   H2O + Dodecanoyl-ACP -> H+ + ACP + ddca  (cytosol)
   Genes: CP102272_1_2417 or CP102272_1_2971 or CP102272_1_3204 or CP102272_1_5317

24. (3R)-3-Hydroxybutanoyl-[acyl-carrier-protein] hydro-lyase (rxn05330_c0), EC 2.3.1.85, 2.3.1.86
   D-3-Hydroxyhexanoyl-[acp] <-> H2O + (2E)-Hexenoyl-[acp]  (cytosol)
   Genes: CP102272_1_292 or CP102272_1_3708 or CP102272_1_5389

25. Hexanoyl-[acyl-carrier protein]:malonyl-CoA C-acyltransferase(decarboxylating, oxoacyl- and enoyl-reducing) (rxn05326_c0), EC 1.3.1.9
   H+ + NADH + (2E)-Hexenoyl-[acp] -> NAD + Hexanoyl-ACP  (cytosol)
   Genes: CP102272_1_292 or CP102272_1_3708 or CP102272_1_5391

26. Hexanoyl-[acyl-carrier protein]:oxoacyl- and enoyl-reducing and thioester-hydrolysing) (rxn05357_c0), EC 2.3.1.85, 2.3.1.86
   H+ + NADPH + (2E)-Hexenoyl-[acp] -> NADP + Hexanoyl-ACP  (cytosol)
   Genes: CP102272_1_292 or CP102272_1_3708 or CP102272_1_5391

27. (3R)-3-Hydroxypalmitoyl-[acyl-carrier-protein] hydro-lyase (rxn05332_c0), EC 2.3.1.85, 2.3.1.86
   R-3-hydroxypalmitoyl-acyl-carrierprotein- <-> H2O + (2E)-Hexadecenoyl-[acp]  (cytosol)
   Genes: CP102272_1_292 or CP102272_1_3708 or CP102272_1_5389

28. Hexadecanoyl-[acyl-carrier protein]:malonyl-CoA C-acyltransferase(decarboxylating, oxoacyl- and enoyl-reducing) (rxn05328_c0), EC 1.3.1.9
   H+ + NADH + (2E)-Hexadecenoyl-[acp] -> NAD + hexadecanoyl-acp  (cytosol)
   Genes: CP102272_1_292 or CP102272_1_3708 or CP102272_1_5391

29. Hexadecanoyl-[acyl-carrier protein:malonyl-CoA C-acyltransferase(decarboxylating, oxoacyl- and enoyl-reducing and thioester-hydrolysing) (rxn05354_c0), EC 2.3.1.85, 2.3.1.86
   H+ + NADPH + (2E)-Hexadecenoyl-[acp] -> NADP + hexadecanoyl-acp  (cytosol)
   Genes: CP102272_1_292 or CP102272_1_3708 or CP102272_1_5391

30. (3R)-3-Hydroxybutanoyl-[acyl-carrier-protein] hydro-lyase (rxn05334_c0), EC 2.3.1.85, 2.3.1.86
   (R)-3-Hydroxyoctanoyl-[acyl-carrier protein] -> H2O + (2E)-Octenoyl-[acp]  (cytosol)
   Genes: CP102272_1_292 or CP102272_1_3708 or CP102272_1_5389

31. Octanoyl-[acyl-carrier protein]:malonyl-CoA C-acyltransferase(decarboxylating, oxoacyl- and enoyl-reducing) (rxn05325_c0), EC 1.3.1.9
   H+ + NADH + (2E)-Octenoyl-[acp] -> NAD + Octanoyl-ACP  (cytosol)
   Genes: CP102272_1_292 or CP102272_1_3708 or CP102272_1_5391

32. fatty-acyl-ACP hydrolase (rxn08438_c0), EC 3.1.2.14
   H2O + Octanoyl-ACP -> H+ + ACP + octanoate  (cytosol)

33. Octanoyl-[acyl-carrier protein]:malonyl-CoA C-acyltransferase(decarboxylating, oxoacyl- and enoyl-reducing and thioester-hydrolysing) (rxn05352_c0), EC 2.3.1.85, 2.3.1.86
   H+ + NADPH + (2E)-Octenoyl-[acp] -> NADP + Octanoyl-ACP  (cytosol)
   Genes: CP102272_1_292 or CP102272_1_3708 or CP102272_1_5391

34. (3R)-3-Hydroxypalmitoyl-[acyl-carrier-protein] hydro-lyase (rxn05335_c0), EC 2.3.1.85, 2.3.1.86
   HMA <-> H2O + (2E)-Tetradecenoyl-[acp]  (cytosol)
   Genes: CP102272_1_292 or CP102272_1_3708 or CP102272_1_5389

35. Tetradecanoyl-[acyl-carrier protein]:malonyl-CoA C-acyltransferase(decarboxylating, oxoacyl- and enoyl-reducing) (rxn05323_c0), EC 1.3.1.9
   H+ + NADH + (2E)-Tetradecenoyl-[acp] -> NAD + Myristoyl-ACP  (cytosol)
   Genes: CP102272_1_292 or CP102272_1_3708 or CP102272_1_5391

36. fatty-acyl-ACP hydrolase (rxn08434_c0), EC 3.1.2.14
   H2O + Myristoyl-ACP -> H+ + ACP + Myristic acid  (cytosol)

37. Tetradecanoyl-[acyl-carrier protein]:malonyl-CoA C-acyltransferase(decarboxylating, oxoacyl- and enoyl-reducing and thioester-hydrolysing) (rxn05351_c0), EC 2.3.1.85, 2.3.1.86
   H+ + NADPH + (2E)-Tetradecenoyl-[acp] -> NADP + Myristoyl-ACP  (cytosol)
   Genes: CP102272_1_292 or CP102272_1_3708 or CP102272_1_5391

38. Dodecanoyl-[acyl-carrier protein]: malonyl-CoA C-acyltransferase(decarboxylating, oxoacyl- and enoyl-reducing and thioester-hydrolysing) (rxn05355_c0), EC 2.3.1.85, 2.3.1.86
   H+ + NADPH + (2E)-Dodecenoyl-[acp] -> NADP + Dodecanoyl-ACP  (cytosol)
   Genes: CP102272_1_292 or CP102272_1_3708 or CP102272_1_5391

39. fatty-acyl-ACP hydrolase (rxn09456_c0), EC 3.1.2.14
   H2O + Octadecanoyl-ACP -> H+ + ACP + ocdca  (cytosol)

40. RXN-9548 (rxn34724_c0), EC 3.1.2.14
   H2O + Stearoyl-[acyl-carrier protein] -> H+ + ACP + ocdca  (cytosol)

Genes: CP102272_1_292, CP102272_1_3708, CP102272_1_5391, CP102272_1_5389, CP102272_1_5388, CP102272_1_5393, CP102272_1_5390, CP102272_1_2417, CP102272_1_2971, CP102272_1_3204, CP102272_1_5317